Path2Models BMID000000142005: Pentose and glucuronate interconversions
Organism: Myxococcus fulvus (strain ATCC BAA-855 / HW-1)
4 reactions and 8 genes.
The model assigns no subsystems; reactions are grouped by the KEGG pathway of their KEGG reaction, so a group may be only a fragment of its pathway. Arrows are two-way because the pipeline did not curate directions.

1. D-Ribulose-5-phosphate 3-epimerase (MNXR4653_i), EC 5.1.3.1
   D-xylulose 5-phosphate(2-) ⇌ D-ribulose 5-phosphate(2-)  (intracellular)
   Genes: LILAB_14970 or MetaCyc_GJEO_2981_MONOMER

2. ATP:D-xylulose 5-phosphotransferase (MNXR35620_i), EC 2.7.1.17
   H(+) + D-xylulose 5-phosphate(2-) + ADP ⇌ ATP + D-Xylulose  (intracellular)
   Genes: LILAB_22120

3. UTP:alpha-D-glucose-1-phosphate uridylyltransferase (MNXR37123_i), EC 2.7.7.9
   H(+) + diphosphate(3-) + UDP-D-glucose(2-) ⇌ H(+) + UTP (3-) + alpha-D-glucose 1-phosphate(2-)  (intracellular)
   Genes: LILAB_01610 or MetaCyc_GJEO_323_MONOMER

4. UDP-glucose:NAD+ 6-oxidoreductase (MNXR24865_i), EC 1.1.1.22
   H2O + UDP-D-glucose(2-) + 2 NAD(+) ⇌ 3 H(+) + 2 NADH(2-) + UDP-alpha-D-glucuronate(3-)  (intracellular)
   Genes: LILAB_03385 or MetaCyc_GJEO_96_MONOMER or MetaCyc_GJEO_672_MONOMER